One subsystem of SRR22360839_bin.14 (ParkinsonLab/Chicken_microbiome), a genome-scale metabolic model of an organism or community that the file does not name: 3 reactions and 1 gene.

- D-Glucose + ATP -> H+ + ADP + D-glucose-6-phosphate in the cytosol. ATP:D-glucose 6-phosphotransferase (EC 2.7.1.1, 2.7.1.2), encoded by k141_50368_841_53.
- beta-D-Glucose + ATP -> H+ + ADP + beta-D-Glucose 6-phosphate in the cytosol. ATP:beta-D-glucose 6-phosphotransferase (EC 2.7.1.1, 2.7.1.2), encoded by k141_50368_841_53.
- ATP + ALPHA-D-GLUCOSE -> H+ + ADP + 6-O-phosphonato-alpha-D-glucopyranose in the cytosol. ATP:alpha-D-glucose 6-phosphotransferase (EC 2.7.1.1, 2.7.1.2), encoded by k141_50368_841_53.

Subsystem: trehalose degradation IV